iFS431 (IdunBurgos/Ruminiclostridium-cellullolyticum-model-final): Pyruvate metabolism
Organism: Clostridium acetobutylicum ATCC 824
7 reactions and 11 genes.
The model file names no subsystems; reactions are grouped by the subsystem or pathway that their identifiers have in BiGG, VMH, KEGG or MetaCyc, so a group may be only a fragment of its pathway.

1. Acetoacetate decarboxylation (irreversible) (ADCi)
   H+ + Acetoacetate => CO2 + Acetone  (cytoplasm)
   Genes: CAP0165

2. D-lactate dehydrogenase (LDH_D), EC 1.1.1.28
   NAD + D-Lactate <=> H+ + Pyruvate + NADH  (cytoplasm)
   Genes: CAC1543 or CAC2691

3. pyruvate decarboxylase (PYRDC), EC 4.1.1.1
   Pyruvate + TPP => CO2 + 2-Hydroxyethyl-ThPP  (cytoplasm)
   Genes: CAP0025

4. pyruvate formate lyase (PFLr)
   Pyruvate + CoA => Acetyl-CoA + Formate  (cytoplasm)
   Genes: CAC0980 Closed in the default model.

5. acetaldehyde dehydrogenase (acetylating) (ACALD), EC 1.2.1.10
   NAD + CoA + Acetaldehyde <=> H+ + NADH + Acetyl-CoA  (cytoplasm)
   Genes: CAP0035 or CAP0162

6. sodium transport out via ABC system (NAabcO), EC 3.6.3.15, 3.6.3.7
   ATP [cytoplasm] + H2O [cytoplasm] + Na+ [cytoplasm] => ADP [cytoplasm] + H+ [cytoplasm] + Phosphate [cytoplasm] + Na+ [extracellular]
   Genes: CAC3550 and CAC3551

7. alcohol dehydrogenase (ethanol) (ALCD2x), EC 1.1.1.1, 1.1.1.71
   H+ + NADH + Acetaldehyde <=> NAD + Ethanol  (cytoplasm)
   Genes: CAP0059 or CAP0035 or CAP0162 or CAC3375

Genes: CAP0165, CAC1543, CAC2691, CAP0025, CAC0980, CAC3550, CAC3551, CAP0059, CAP0035, CAP0162, CAC3375